One subsystem of AGORA2 Streptococcus agalactiae MRI Z1 201, a genome-scale metabolic model of Streptococcus agalactiae MRI Z1 201, version 2.01: 8 reactions and 8 genes.

1. Alanine Racemase, EC 5.1.1.1
   L-alanine <=> D-alanine  (cytosol)
   Genes: 1154838.3.1135.peg
   Rhea 20252; KEGG R00401; MetaNetX MNXR95693

2. D-alanine--D-alanine ligase (EC 6.3.2.4)
   2 D-alanine + ATP => ADP + D-Alanyl-D-alanine + H+ + phosphate  (cytosol)
   MetaNetX MNXR614

3. N-Acetyl-L-Aspartate Amidohydrolase, EC 3.5.1.15
   N-acetyl-L-aspartate(2-) + H2O => Acetate + L-aspartate  (cytosol)
   Genes: SAG0114_RS0105740
   MetaNetX MNXR101806

4. argininosuccinate synthase, reversible, EC 6.3.4.5
   L-aspartate + ATP + L-citrulline <=> AMP + N(omega)-(L-Arginino)succinate + H+ + Diphosphate  (cytosol)
   Genes: 1154838.3.686_23.peg
   MetaNetX MNXR783

5. Argininosuccinate Lyase, EC 4.3.2.1
   N(omega)-(L-Arginino)succinate <=> L-arginine + Fumarate  (cytosol)
   Genes: 1154838.3.687_26.peg or 1154838.3.746_25.peg
   Rhea 24023; KEGG R01086; MetaNetX MNXR95948

6. asparagine synthetase, EC 6.3.1.1
   L-aspartate + ATP + Ammonium => AMP + L-asparagine + H+ + Diphosphate  (cytosol)
   Genes: 1154838.3.887.peg
   MetaNetX MNXR81756

7. L-Asparagine Amidohydrolase / Cyanoamino Acid Metabolism / Nitrogen Metabolism Ec:3.5.1.1 Ec:3.5.1.38
   L-asparagine + H2O => L-aspartate + Ammonium  (cytosol)
   Genes: 1154838.3.1130_15.peg
   MetaNetX MNXR81754

8. Aspartate Transaminase, EC 2.6.1.1
   2-Oxoglutarate + L-aspartate <=> L-glutamate + Oxaloacetate  (cytosol)
   Genes: 1154838.3.813.peg
   Rhea 21827; KEGG R00355; MetaNetX MNXR96079

Genes: 1154838.3.1135.peg, 1154838.3.687_26.peg, 1154838.3.746_25.peg, 1154838.3.686_23.peg, 1154838.3.887.peg, 1154838.3.813.peg, SAG0114_RS0105740, 1154838.3.1130_15.peg

Subsystem: Alanine and aspartate metabolism